D-Arginine and D-ornithine metabolism in Mycoplasmopsis bovis PG45
Subsystem of KBase model GCF_000183385.1, a genome-scale metabolic model of Mycoplasmopsis bovis PG45. It holds 3 reactions.
The model file names no subsystems; reactions are grouped by the subsystem or pathway that their identifiers have in BiGG, VMH, KEGG or MetaCyc, so a group may be only a fragment of its pathway.

1. D-threo-2,4-diaminopentanoate:NAD+ oxidoreductase (deaminating) (rxn02930_c0), EC 1.4.1.12
   NADH + NH3 + H+ + 2-Amino-4-oxopentanoate → H2O + NAD + 2,4-Diaminopentanoate  (cytosol)
   KEGG R04200

2. D-Ornithine 4,5-aminomutase (rxn01780_c0), EC 5.4.3.5
   2,4-Diaminopentanoate → D-Ornithine  (cytosol)
   KEGG R02461

3. ornithine racemase (rxn00472_c0), EC 5.1.1.10, 5.1.1.12, 5.1.1.9
   D-Ornithine → Ornithine  (cytosol)
   KEGG R00672